A KEGG organism pathway
Organism: Gymnodinialimonas sp. 57CJ19 (Prokaryotes > Bacteria > Alphaproteobacteria > Gymnodinialimonas)
Derived from the reference map by orthology, which does not show that the pathway is active here.

Reactions:
- Sulfate => Adenylyl sulfate. ATP + Sulfate <=> Diphosphate + Adenylyl sulfate (R00529, EC 2.7.7.4). Catalysed by sulfate adenylyltransferase: AADW23_17625.
- 3'-Phosphoadenylyl sulfate => Sulfite. Thioredoxin + 3'-Phosphoadenylyl sulfate <=> Thioredoxin disulfide + Sulfite + Adenosine 3',5'-bisphosphate (R02021, EC 1.8.4.8). Catalysed by phosphoadenosine phosphosulfate reductase: AADW23_11565.
- Sulfite => Hydrogen sulfide. Hydrogen sulfide + 3 NADP+ + 3 H2O <=> Sulfite + 3 NADPH + 3 H+ (R00858, EC 1.8.1.2). Catalysed by sulfite reductase (NADPH) hemoprotein beta-component: AADW23_11570.
- Hydrogen sulfide => L-Cysteine. O-Acetyl-L-serine + Hydrogen sulfide <=> L-Cysteine + Acetate (R00897, EC 2.5.1.47). Catalysed by cysteine synthase: AADW23_14855.
- Links S,S-Dimethyl-beta-propiothetin and Acrylic acid + Dimethyl sulfide. S,S-Dimethyl-beta-propiothetin <=> Dimethyl sulfide + Acrylic acid (R02574, EC 4.4.1.3). Catalysed by dimethylpropiothetin dethiomethylase: dddP (AADW23_11595).

This pathway is Sulfur cycle - Gymnodinialimonas sp. 57CJ19.
KEGG pathway gyj01320
Class: Pathway map

Sulfur is one of the six most common chemical elements CHNOPS that constitute living organisms. This map shows a biogeochemical cycle of sulfur compounds and how different microorganisms are responsible for chemical transformations under different environments including atmospheric, hydrospheric and lithospheric environments. Details of chemical reactions and responsible enzymes are shown in map00920 for Sulfur metabolism. Here chemical transformations are represented by KEGG modules, including sulfur reduction from elemental sulfur to hydrogen sulfide by sulfur-reducing bacteria and archaea, sulfide oxidation from hydrogen sulfide to elemental sulfur by sulfur-oxidizing phototrophs, sulfur oxidataion from thiosulfate to sulfate by sulfur-oxidizing chemotrophs, dissimilatory sulfate reduction by sulfate-reducing bacteria and archaea, and assimilatory sulfate reduction by both prokaryotes and eukaryotes excluding animals.

Modules complete in this genome:
- Cysteine biosynthesis, serine => cysteine (M00021)
